Pathway: Biosynthesis of various plant secondary metabolites - Helicobacter pylori F30
KEGG pathway hpf00999
Organism: Helicobacter pylori F30 (Prokaryotes > Bacteria > Campylobacterota > Helicobacter)
Derived from the reference map by orthology, which does not show that the pathway is active here.
Class: Metabolism > Biosynthesis of other secondary metabolites

## Reactions
* L-Methionine => S-Adenosyl-L-methionine. Orthophosphate + Diphosphate + S-Adenosyl-L-methionine <=> ATP + L-Methionine + H2O (R00177, EC 2.5.1.6). Catalysed by S-adenosylmethionine synthetase: metK (HPF30_1097).
* 3-Dehydroshikimate => 3,5-Dehydroshikimate. 3-Dehydroshikimate + NADP+ <=> 3,5-Dehydroshikimate + NADPH + H+ (R12885, EC 1.1.1.25). Catalysed by shikimate dehydrogenase: aroE (HPF30_0148).
